Fatty acid synthesis in Klebsiella pneumoniae subsp pneumoniae DSM 30104
Subsystem of AGORA2 Klebsiella pneumoniae subsp pneumoniae DSM 30104, a genome-scale metabolic model of Klebsiella pneumoniae subsp pneumoniae DSM 30104, version 2.01. It holds 137 reactions and 20 genes.
Reactions are grouped by the subsystem they have in other AGORA2 strains.

1. acyl-CoA dehydrogeanse (hexanoyl-CoA), irreversible
   FAD + Hexanoyl-CoA (n-C6:0CoA) -> FADH2 + trans-Hex-2-enoyl-CoA  (cytoplasm)
   Genes: UUU_RS11050 or UUU_RS11045 or WP_032443797.1

2. acyl-CoA dehydrogenase (octanoyl-CoA), EC 1.3.3.6, 1.3.8.7, 1.3.8.8
   FAD + Octanoyl-CoA (n-C8:0CoA) <-> FADH2 + trans-Oct-2-enoyl-CoA  (cytoplasm)
   Genes: UUU_RS11045 or WP_032443797.1 or UUU_RS11050

3. 3-hydroxyacyl-CoA dehydratase (3-hydroxyoctanoyl-CoA), EC 4.2.1.17
   (S)-3-Hydroxyoctanoyl-CoA <-> H2O + trans-Oct-2-enoyl-CoA  (cytoplasm)
   Genes: UUU_RS00830 or UUU_RS05075

4. acyl-CoA dehydrogenase (decanoyl-CoA), EC 1.3.99.3
   Decanoyl-CoA (n-C10:0CoA) + FAD <-> trans-Dec-2-enoyl-CoA + FADH2  (cytoplasm)
   Genes: UUU_RS11050 or UUU_RS11045 or WP_032443797.1

5. 3-hydroxyacyl-CoA dehydratase (3-hydroxydecanoyl-CoA), EC 4.2.1.17
   (S)-3-Hydroxydecanoyl-CoA <-> trans-Dec-2-enoyl-CoA + H2O  (cytoplasm)
   Genes: UUU_RS00830 or UUU_RS05075

6. acyl-CoA dehydrogenase (dodecanoyl-CoA), EC 1.3.3.6, 1.3.8.7, 1.3.8.8
   Dodecanoyl-CoA (n-C12:0CoA) + FAD <-> trans-Dodec-2-enoyl-CoA + FADH2  (cytoplasm)
   Genes: WP_032443797.1 or UUU_RS11045 or UUU_RS11050

7. 3-hydroxyacyl-CoA dehydratase (3-hydroxydodecanoyl-CoA), EC 4.2.1.17
   (S)-3-Hydroxydodecanoyl-CoA <-> trans-Dodec-2-enoyl-CoA + H2O  (cytoplasm)
   Genes: UUU_RS05075 or UUU_RS00830

8. 10-methyl-trans-undec-2-enoyl-ACPNAD+ oxidoreductase (A-specific), EC 1.3.1.9
   10-methyl-trans-undec-2-enoyl-ACP + H+ + NADH -> 10-methyl-undecanoyl-ACP + NAD+  (cytoplasm)
   Genes: UUU_RS0118150

9. 10-methyl-undecanoyl-ACPmalonyl-[acyl-carrier-protein] C-acyltransferase (decarboxylating), EC 2.3.1.41
   10-methyl-undecanoyl-ACP + H+ + Malonyl-[acyl-carrier protein] -> 12-methyl-3-oxo-tridecanoyl-ACP + acyl carrier protein + CO2  (cytoplasm)
   Genes: UUU_RS09085 and UUU_RS09075

10. 12-methyl-3-oxo-tridecanoyl-ACPNADP+ oxidoreductase, EC 1.1.1.100
   12-methyl-3-oxo-tridecanoyl-ACP + H+ + NADPH <-> 12-methyl-3-hydroxy-tridecanoyl-ACP + NADP+  (cytoplasm)
   Genes: UUU_RS0116770 or UUU_RS0117420 or UUU_RS0115270 or UUU_RS0116240 or UUU_RS0119030

11. Fatty-acyl-ACP synthase (n-C14:0ACP), reversed
   acyl carrier protein + CO2 + H2O + Myristoyl-ACP (n-C14:0ACP) + 2 NADP+ -> Dodecanoyl-ACP (n-C12:0ACP) + 3 H+ + Malonyl-[acyl-carrier protein] + 2 NADPH  (cytoplasm)

12. 3-oxoacyl-[acyl-carrier-protein] synthase (n-C14:0), EC 2.3.1.41
   Dodecanoyl-ACP (n-C12:0ACP) + H+ + Malonyl-[acyl-carrier protein] -> 3-Oxotetradecanoyl-[acyl-carrier protein] + acyl carrier protein + CO2  (cytoplasm)
   Genes: (UUU_RS09085 and UUU_RS09075) or UUU_RS0121660

13. 3-oxoacyl-[acyl-carrier-protein] reductase (n-C14:0), EC 1.1.1.100
   3-Oxotetradecanoyl-[acyl-carrier protein] + H+ + NADPH <-> (R)-3-Hydroxytetradecanoyl-[acyl-carrier protein] + NADP+  (cytoplasm)
   Genes: UUU_RS0117420 or UUU_RS0116770 or UUU_RS0116240 or UUU_RS0119030 or UUU_RS0115270

14. 3-hydroxyacyl-[acyl-carrier-protein] dehydratase (n-C14:0), EC 4.2.1.59
   (R)-3-Hydroxytetradecanoyl-[acyl-carrier protein] -> H2O + trans-Tetradec-2-enoyl-[acyl-carrier protein]  (cytoplasm)

15. enoyl-[acyl-carrier-protein] reductase (NADH) (n-C14:0), EC 1.3.1.9
   H+ + NADH + trans-Tetradec-2-enoyl-[acyl-carrier protein] -> Myristoyl-ACP (n-C14:0ACP) + NAD+  (cytoplasm)
   Genes: UUU_RS0118150

16. 3-oxoacyl-[acyl-carrier-protein] synthase (n-C16:0), EC 2.3.1.41
   H+ + Malonyl-[acyl-carrier protein] + Myristoyl-ACP (n-C14:0ACP) -> 3-Oxohexadecanoyl-[acyl-carrier protein] + acyl carrier protein + CO2  (cytoplasm)
   Genes: (UUU_RS09075 and UUU_RS09085) or UUU_RS0121660

17. 3-oxoacyl-[acyl-carrier-protein] reductase (n-C16:0), EC 1.1.1.100
   3-Oxohexadecanoyl-[acyl-carrier protein] + H+ + NADPH <-> R-3-hydroxypalmitoyl-[acyl-carrier protein] + NADP+  (cytoplasm)
   Genes: UUU_RS0117420 or UUU_RS0116770 or UUU_RS0119030 or UUU_RS0116240 or UUU_RS0115270

18. 3-oxoacyl-[acyl-carrier-protein] synthase (n-C10:0), EC 2.3.1.41
   H+ + Malonyl-[acyl-carrier protein] + Octanoyl-ACP (n-C8:0ACP) -> 3-Oxodecanoyl-[acyl-carrier protein] + acyl carrier protein + CO2  (cytoplasm)
   Genes: (UUU_RS09085 and UUU_RS09075) or UUU_RS0121660

19. 3-oxoacyl-[acyl-carrier-protein] reductase (n-C10:0), EC 1.1.1.100
   3-Oxodecanoyl-[acyl-carrier protein] + H+ + NADPH <-> (R)-3-Hydroxydecanoyl-[acyl-carrier protein] + NADP+  (cytoplasm)
   Genes: UUU_RS0119030 or UUU_RS0116240 or UUU_RS0115270 or UUU_RS0117420 or UUU_RS0116770

20. 3-hydroxyacyl-[acyl-carrier-protein] dehydratase (n-C10:0), EC 4.2.1.59
   (R)-3-Hydroxydecanoyl-[acyl-carrier protein] -> H2O + trans-Dec-2-enoyl-[acyl-carrier protein]  (cytoplasm)

21. enoyl-[acyl-carrier-protein] reductase (NADH) (n-C10:0), EC 1.3.1.9
   H+ + NADH + trans-Dec-2-enoyl-[acyl-carrier protein] -> Decanoyl-ACP (n-C10:0ACP) + NAD+  (cytoplasm)
   Genes: UUU_RS0118150

22. 3-oxoacyl-[acyl-carrier-protein] synthase (n-C12:0), EC 2.3.1.41
   Decanoyl-ACP (n-C10:0ACP) + H+ + Malonyl-[acyl-carrier protein] -> 3-Oxododecanoyl-[acyl-carrier protein] + acyl carrier protein + CO2  (cytoplasm)
   Genes: (UUU_RS09075 and UUU_RS09085) or UUU_RS0121660

23. 3-oxoacyl-[acyl-carrier-protein] reductase (n-C12:0), EC 1.1.1.100
   3-Oxododecanoyl-[acyl-carrier protein] + H+ + NADPH <-> (R)-3-Hydroxydodecanoyl-[acyl-carrier protein] + NADP+  (cytoplasm)
   Genes: UUU_RS0115270 or UUU_RS0119030 or UUU_RS0116240 or UUU_RS0116770 or UUU_RS0117420

24. 3-hydroxyacyl-[acyl-carrier-protein] dehydratase (n-C12:0), EC 4.2.1.59
   (R)-3-Hydroxydodecanoyl-[acyl-carrier protein] -> H2O + trans-Dodec-2-enoyl-[acyl-carrier protein]  (cytoplasm)

25. enoyl-[acyl-carrier-protein] reductase (NADH) (n-C12:0), EC 1.3.1.9
   H+ + NADH + trans-Dodec-2-enoyl-[acyl-carrier protein] -> Dodecanoyl-ACP (n-C12:0ACP) + NAD+  (cytoplasm)
   Genes: UUU_RS0118150

26. 10-methyl-dodecanoyl-ACPmalonyl-[acyl-carrier-protein] C-acyltransferase (decarboxylating), EC 2.3.1.41
   10-methyl-dodecanoyl-ACP + H+ + Malonyl-[acyl-carrier protein] -> 12-methyl-3-oxo-tetra-decanoyl-ACP + acyl carrier protein + CO2  (cytoplasm)
   Genes: UUU_RS09085 and UUU_RS09075

27. 12-methyl-3-oxo-tetra-decanoyl-ACPNADP+ oxidoreductase, EC 1.1.1.100
   12-methyl-3-oxo-tetra-decanoyl-ACP + H+ + NADPH <-> 12-methyl-3-hydroxy-tetra-decanoyl-ACP + NADP+  (cytoplasm)
   Genes: UUU_RS0116770 or UUU_RS0117420 or UUU_RS0115270 or UUU_RS0116240 or UUU_RS0119030

28. 12-methyl-3-hydroxy-tetra-decanoyl-ACP hydro-lyase, EC 4.2.1.59
   12-methyl-3-hydroxy-tetra-decanoyl-ACP -> 12-methyl-trans-tetra-dec-2-enoyl-ACP + H2O  (cytoplasm)

29. 12-methyl-trans-tetra-dec-2-enoyl-ACPNAD+ oxidoreductase (A-specific), EC 1.3.1.9
   12-methyl-trans-tetra-dec-2-enoyl-ACP + H+ + NADH -> 12-methyl-tetra-decanoyl-ACP + NAD+  (cytoplasm)
   Genes: UUU_RS0118150

30. 12-methyl-tetra-decanoyl-ACPmalonyl-[acyl-carrier-protein] C-acyltransferase (decarboxylating), EC 2.3.1.41
   12-methyl-tetra-decanoyl-ACP + H+ + Malonyl-[acyl-carrier protein] -> 14-methyl-3-oxo-hexa-decanoyl-ACP + acyl carrier protein + CO2  (cytoplasm)
   Genes: UUU_RS09075 and UUU_RS09085

31. 14-methyl-3-oxo-hexa-decanoyl-ACPNADP+ oxidoreductase, EC 1.1.1.100
   14-methyl-3-oxo-hexa-decanoyl-ACP + H+ + NADPH <-> 14-methyl-3-hydroxy-hexa-decanoyl-ACP + NADP+  (cytoplasm)
   Genes: UUU_RS0119030 or UUU_RS0116240 or UUU_RS0115270 or UUU_RS0117420 or UUU_RS0116770

32. 14-methyl-3-hydroxy-hexa-decanoyl-ACP hydro-lyase, EC 4.2.1.59
   14-methyl-3-hydroxy-hexa-decanoyl-ACP -> 14-methyl-trans-hexa-dec-2-enoyl-ACP + H2O  (cytoplasm)

33. 14-methyl-trans-hexa-dec-2-enoyl-ACPNAD+ oxidoreductase (A-specific), EC 1.3.1.9
   14-methyl-trans-hexa-dec-2-enoyl-ACP + H+ + NADH -> 14-methyl-hexa-decanoyl-ACP + NAD+  (cytoplasm)
   Genes: UUU_RS0118150

34. 11-methyl-dodecanoyl-ACPmalonyl-[acyl-carrier-protein] C-acyltransferase (decarboxylating), EC 2.3.1.41
   11-methyl-dodecanoyl-ACP + H+ + Malonyl-[acyl-carrier protein] -> 13-methyl-3-oxo-tetra-decanoyl-ACP + acyl carrier protein + CO2  (cytoplasm)
   Genes: UUU_RS09085 and UUU_RS09075

35. 13-methyl-3-oxo-tetra-decanoyl-ACPNADP+ oxidoreductase, EC 1.1.1.100
   13-methyl-3-oxo-tetra-decanoyl-ACP + H+ + NADPH <-> 13-methyl-3-hydroxy-tetra-decanoyl-ACP + NADP+  (cytoplasm)
   Genes: UUU_RS0119030 or UUU_RS0116240 or UUU_RS0115270 or UUU_RS0117420 or UUU_RS0116770

36. 13-methyl-3-hydroxy-tetra-decanoyl-ACP hydro-lyase, EC 4.2.1.59
   13-methyl-3-hydroxy-tetra-decanoyl-ACP -> 13-methyl-trans-tetra-dec-2-enoyl-ACP + H2O  (cytoplasm)

37. 13-methyl-trans-tetra-dec-2-enoyl-ACPNAD+ oxidoreductase (A-specific), EC 1.3.1.9
   13-methyl-trans-tetra-dec-2-enoyl-ACP + H+ + NADH -> 13-methyl-tetra-decanoyl-ACP + NAD+  (cytoplasm)
   Genes: UUU_RS0118150

38. 13-methyl-tetra-decanoyl-ACPmalonyl-[acyl-carrier-protein] C-acyltransferase (decarboxylating), EC 2.3.1.41
   13-methyl-tetra-decanoyl-ACP + H+ + Malonyl-[acyl-carrier protein] -> 15-methyl-3-oxo-hexa-decanoyl-ACP + acyl carrier protein + CO2  (cytoplasm)
   Genes: UUU_RS09075 and UUU_RS09085

39. 15-methyl-3-oxo-hexa-decanoyl-ACPNADP+ oxidoreductase, EC 1.1.1.100
   15-methyl-3-oxo-hexa-decanoyl-ACP + H+ + NADPH <-> 15-methyl-3-hydroxy-hexa-decanoyl-ACP + NADP+  (cytoplasm)
   Genes: UUU_RS0117420 or UUU_RS0116770 or UUU_RS0116240 or UUU_RS0119030 or UUU_RS0115270

40. 15-methyl-3-hydroxy-hexa-decanoyl-ACP hydro-lyase, EC 4.2.1.59
   15-methyl-3-hydroxy-hexa-decanoyl-ACP -> 15-methyl-trans-hexa-dec-2-enoyl-ACP + H2O  (cytoplasm)

41. 15-methyl-trans-hexa-dec-2-enoyl-ACPNAD+ oxidoreductase (A-specific), EC 1.3.1.9
   15-methyl-trans-hexa-dec-2-enoyl-ACP + H+ + NADH -> 15-methyl-hexa-decanoyl-ACP + NAD+  (cytoplasm)
   Genes: UUU_RS0118150

42. 12-methyl-tridecanoyl-ACPmalonyl-[acyl-carrier-protein] C-acyltransferase (decarboxylating), EC 2.3.1.41
   12-methyl-tridecanoyl-ACP + H+ + Malonyl-[acyl-carrier protein] -> 14-methyl-3-oxo-pentadecanoyl-ACP + acyl carrier protein + CO2  (cytoplasm)
   Genes: UUU_RS09085 and UUU_RS09075

43. 14-methyl-3-oxo-pentadecanoyl-ACPNADP+ oxidoreductase, EC 1.1.1.100
   14-methyl-3-oxo-pentadecanoyl-ACP + H+ + NADPH <-> 14-methyl-3-hydroxy-pentadecanoyl-ACP + NADP+  (cytoplasm)
   Genes: UUU_RS0116770 or UUU_RS0117420 or UUU_RS0115270 or UUU_RS0116240 or UUU_RS0119030

44. 3-oxoacyl-[acyl-carrier-protein] synthase (n-C18:0), EC 2.3.1.41
   H+ + Malonyl-[acyl-carrier protein] + Palmitoyl-ACP (n-C16:0ACP) -> 3-Oxooctadecanoyl-[acyl-carrier protein] + acyl carrier protein + CO2  (cytoplasm)
   Genes: UUU_RS09075 and UUU_RS09085

45. 3-oxoacyl-[acyl-carrier-protein] reductase (n-C18:0), EC 1.1.1.100
   3-Oxooctadecanoyl-[acyl-carrier protein] + H+ + NADPH <-> (R)-3-Hydroxyoctadecanoyl-[acyl-carrier protein] + NADP+  (cytoplasm)
   Genes: UUU_RS0115270 or UUU_RS0116240 or UUU_RS0119030 or UUU_RS0116770 or UUU_RS0117420

46. 3-hydroxyacyl-[acyl-carrier-protein] dehydratase (n-C18:0), EC 4.2.1.59
   (R)-3-Hydroxyoctadecanoyl-[acyl-carrier protein] -> H2O + trans-octadec-2-enoyl-[acyl-carrier protein]  (cytoplasm)

47. enoyl-[acyl-carrier-protein] reductase (NADH) (n-C18:0), EC 1.3.1.9
   H+ + NADH + trans-octadec-2-enoyl-[acyl-carrier protein] -> NAD+ + Octadecanoyl-ACP (n-C18:0ACP)  (cytoplasm)
   Genes: UUU_RS0118150

48. 2-methylpropionyl-ACPmalonyl-[acyl-carrier-protein] C-acyltransferase (decarboxylating), EC 2.3.1.41
   2-methylpropionyl-ACP,isobutyryl-ACP + H+ + Malonyl-[acyl-carrier protein] -> 4-methyl-3-oxo-pentanoyl-ACP + acyl carrier protein + CO2  (cytoplasm)
   Genes: UUU_RS09085 and UUU_RS09075

49. 4-methyl-3-oxo-pentanoyl-ACPNADP+ oxidoreductase, EC 1.1.1.100
   4-methyl-3-oxo-pentanoyl-ACP + H+ + NADPH <-> 4-methyl-3-hydroxy-pentanoyl-ACP + NADP+  (cytoplasm)
   Genes: UUU_RS0117420 or UUU_RS0116770 or UUU_RS0116240 or UUU_RS0119030 or UUU_RS0115270

50. 3-methylbutanoyl-ACPmalonyl-[acyl-carrier-protein] C-acyltransferase (decarboxylating), EC 2.3.1.41
   3-methylbutanoyl-ACP,isovaleryl-ACP + H+ + Malonyl-[acyl-carrier protein] -> 5-methyl-3-oxo-hexanoyl-ACP + acyl carrier protein + CO2  (cytoplasm)
   Genes: UUU_RS09085 and UUU_RS09075

51. 5-methyl-3-oxo-hexanoyl-ACPNADP+ oxidoreductase, EC 1.1.1.100
   5-methyl-3-oxo-hexanoyl-ACP + H+ + NADPH <-> 5-methyl-3-hydroxy-hexanoyl-ACP + NADP+  (cytoplasm)
   Genes: UUU_RS0116240 or UUU_RS0119030 or UUU_RS0115270 or UUU_RS0117420 or UUU_RS0116770

52. 5-methyl-3-hydroxy-hexanoyl-ACP hydro-lyase, EC 4.2.1.59
   5-methyl-3-hydroxy-hexanoyl-ACP -> 5-methyl-trans-hex-2-enoyl-ACP + H2O  (cytoplasm)

53. 5-methyl-trans-hex-2-enoyl-ACPNAD+ oxidoreductase (A-specific), EC 1.3.1.9
   5-methyl-trans-hex-2-enoyl-ACP + H+ + NADH -> 5-methyl-hexanoyl-ACP + NAD+  (cytoplasm)
   Genes: UUU_RS0118150

54. 5-methyl-hexanoyl-ACPmalonyl-[acyl-carrier-protein] C-acyltransferase (decarboxylating), EC 2.3.1.41
   5-methyl-hexanoyl-ACP + H+ + Malonyl-[acyl-carrier protein] -> 7-methyl-3-oxo-octanoyl-ACP + acyl carrier protein + CO2  (cytoplasm)
   Genes: UUU_RS09075 and UUU_RS09085

55. 7-methyl-3-oxo-octanoyl-ACPNADP+ oxidoreductase, EC 1.1.1.100
   7-methyl-3-oxo-octanoyl-ACP + H+ + NADPH <-> 7-methyl-3-hydroxy-octanoyl-ACP + NADP+  (cytoplasm)
   Genes: UUU_RS0119030 or UUU_RS0116240 or UUU_RS0115270 or UUU_RS0117420 or UUU_RS0116770

56. 7-methyl-3-hydroxy-octanoyl-ACP hydro-lyase, EC 4.2.1.59
   7-methyl-3-hydroxy-octanoyl-ACP -> 7-methyl-trans-oct-2-enoyl-ACP + H2O  (cytoplasm)

57. 7-methyl-trans-oct-2-enoyl-ACPNAD+ oxidoreductase (A-specific), EC 1.3.1.9
   7-methyl-trans-oct-2-enoyl-ACP + H+ + NADH -> 7-methyl-octanoyl-ACP + NAD+  (cytoplasm)
   Genes: UUU_RS0118150

58. 7-methyl-octanoyl-ACPmalonyl-[acyl-carrier-protein] C-acyltransferase (decarboxylating), EC 2.3.1.41
   7-methyl-octanoyl-ACP + H+ + Malonyl-[acyl-carrier protein] -> 9-methyl-3-oxo-decanoyl-ACP + acyl carrier protein + CO2  (cytoplasm)
   Genes: UUU_RS09075 and UUU_RS09085

59. 9-methyl-3-oxo-decanoyl-ACPNADP+ oxidoreductase, EC 1.1.1.100
   9-methyl-3-oxo-decanoyl-ACP + H+ + NADPH <-> 9-methyl-3-hydroxy-decanoyl-ACP + NADP+  (cytoplasm)
   Genes: UUU_RS0115270 or UUU_RS0119030 or UUU_RS0116240 or UUU_RS0116770 or UUU_RS0117420

60. 9-methyl-3-hydroxy-decanoyl-ACP hydro-lyase, EC 4.2.1.59
   9-methyl-3-hydroxy-decanoyl-ACP -> 9-methyl-trans-dec-2-enoyl-ACP + H2O  (cytoplasm)

61. 9-methyl-trans-dec-2-enoyl-ACPNAD+ oxidoreductase (A-specific), EC 1.3.1.9
   9-methyl-trans-dec-2-enoyl-ACP + H+ + NADH -> 9-methyl-decanoyl-ACP + NAD+  (cytoplasm)
   Genes: UUU_RS0118150

62. 9-methyl-decanoyl-ACPmalonyl-[acyl-carrier-protein] C-acyltransferase (decarboxylating), EC 2.3.1.41
   9-methyl-decanoyl-ACP + H+ + Malonyl-[acyl-carrier protein] -> 11-methyl-3-oxo-dodecanoyl-ACP + acyl carrier protein + CO2  (cytoplasm)
   Genes: UUU_RS09075 and UUU_RS09085

63. 11-methyl-3-oxo-dodecanoyl-ACPNADP+ oxidoreductase, EC 1.1.1.100
   11-methyl-3-oxo-dodecanoyl-ACP + H+ + NADPH <-> 11-methyl-3-hydroxy-dodecanoyl-ACP + NADP+  (cytoplasm)
   Genes: UUU_RS0116240 or UUU_RS0119030 or UUU_RS0115270 or UUU_RS0117420 or UUU_RS0116770

64. 11-methyl-3-hydroxy-dodecanoyl-ACP hydro-lyase, EC 4.2.1.59
   11-methyl-3-hydroxy-dodecanoyl-ACP -> 11-methyl-trans-dodec-2-enoyl-ACP + H2O  (cytoplasm)

65. 11-methyl-trans-dodec-2-enoyl-ACPNAD+ oxidoreductase (A-specific), EC 1.3.1.9
   11-methyl-trans-dodec-2-enoyl-ACP + H+ + NADH -> 11-methyl-dodecanoyl-ACP + NAD+  (cytoplasm)
   Genes: UUU_RS0118150

66. 4-methyl-3-oxo-hexanoyl-ACPmalonyl-[acyl-carrier-protein] C-acyltransferase (decarboxylating), EC 2.3.1.41
   2-methylbutanoyl-ACP,2-methylbutyryl-ACP + H+ + Malonyl-[acyl-carrier protein] -> 4-methyl-3-oxo-hexanoyl-ACP + acyl carrier protein + CO2  (cytoplasm)
   Genes: UUU_RS09085 and UUU_RS09075

67. 4-methyl-3-oxo-hexanoyl-ACPNADP+ oxidoreductase, EC 1.1.1.100
   4-methyl-3-oxo-hexanoyl-ACP + H+ + NADPH <-> 4-methyl-3-hydroxy-hexanoyl-ACP + NADP+  (cytoplasm)
   Genes: UUU_RS0117420 or UUU_RS0116770 or UUU_RS0119030 or UUU_RS0116240 or UUU_RS0115270

68. 4-methyl-3-hydroxy-hexanoyl-ACP hydro-lyase, EC 4.2.1.59
   4-methyl-3-hydroxy-hexanoyl-ACP -> 4-methyl-trans-hex-2-enoyl-ACP + H2O  (cytoplasm)

69. 4-methyl-trans-hex-2-enoyl-ACPNAD+ oxidoreductase (A-specific), EC 1.3.1.9
   4-methyl-trans-hex-2-enoyl-ACP + H+ + NADH -> 4-methyl-hexanoyl-ACP + NAD+  (cytoplasm)
   Genes: UUU_RS0118150

70. 4-methyl-hexanoyl-ACPmalonyl-[acyl-carrier-protein] C-acyltransferase (decarboxylating), EC 2.3.1.41
   4-methyl-hexanoyl-ACP + H+ + Malonyl-[acyl-carrier protein] -> 6-methyl-3-oxo-octanoyl-ACP + acyl carrier protein + CO2  (cytoplasm)
   Genes: UUU_RS09085 and UUU_RS09075

71. 6-methyl-3-oxo-octanoyl-ACPNADP+ oxidoreductase, EC 1.1.1.100
   6-methyl-3-oxo-octanoyl-ACP + H+ + NADPH <-> 6-methyl-3-hydroxy-octanoyl-ACP + NADP+  (cytoplasm)
   Genes: UUU_RS0119030 or UUU_RS0116240 or UUU_RS0115270 or UUU_RS0117420 or UUU_RS0116770

72. 6-methyl-3-hydroxy-octanoyl-ACP hydro-lyase, EC 4.2.1.59
   6-methyl-3-hydroxy-octanoyl-ACP -> 6-methyl-trans-oct-2-enoyl-ACP + H2O  (cytoplasm)

73. 6-methyl-trans-oct-2-enoyl-ACPNAD+ oxidoreductase (A-specific), EC 1.3.1.9
   6-methyl-trans-oct-2-enoyl-ACP + H+ + NADH -> 6-methyl-octanoyl-ACP + NAD+  (cytoplasm)
   Genes: UUU_RS0118150

74. 6-methyl-octanoyl-ACPmalonyl-[acyl-carrier-protein] C-acyltransferase (decarboxylating), EC 2.3.1.41
   6-methyl-octanoyl-ACP + H+ + Malonyl-[acyl-carrier protein] -> 8-methyl-3-oxo-decanoyl-ACP + acyl carrier protein + CO2  (cytoplasm)
   Genes: UUU_RS09085 and UUU_RS09075

75. 8-methyl-3-oxo-decanoyl-ACPNADP+ oxidoreductase, EC 1.1.1.100
   8-methyl-3-oxo-decanoyl-ACP + H+ + NADPH <-> 8-methyl-3-hydroxy-decanoyl-ACP + NADP+  (cytoplasm)
   Genes: UUU_RS0117420 or UUU_RS0116770 or UUU_RS0119030 or UUU_RS0116240 or UUU_RS0115270

76. 8-methyl-3-hydroxy-decanoyl-ACP hydro-lyase, EC 4.2.1.59
   8-methyl-3-hydroxy-decanoyl-ACP -> 8-methyl-trans-dec-2-enoyl-ACP + H2O  (cytoplasm)

77. 8-methyl-trans-dec-2-enoyl-ACPNAD+ oxidoreductase (A-specific), EC 1.3.1.9
   8-methyl-trans-dec-2-enoyl-ACP + H+ + NADH -> 8-methyl-decanoyl-ACP + NAD+  (cytoplasm)
   Genes: UUU_RS0118150

78. 8-methyl-decanoyl-ACPmalonyl-[acyl-carrier-protein] C-acyltransferase (decarboxylating), EC 2.3.1.41
   8-methyl-decanoyl-ACP + H+ + Malonyl-[acyl-carrier protein] -> 10-methyl-3-oxo-dodecanoyl-ACP + acyl carrier protein + CO2  (cytoplasm)
   Genes: UUU_RS09075 and UUU_RS09085

79. 10-methyl-3-oxo-dodecanoyl-ACPNADP+ oxidoreductase, EC 1.1.1.100
   10-methyl-3-oxo-dodecanoyl-ACP + H+ + NADPH <-> 10-methyl-3-hydroxy-dodecanoyl-ACP + NADP+  (cytoplasm)
   Genes: UUU_RS0115270 or UUU_RS0116240 or UUU_RS0119030 or UUU_RS0116770 or UUU_RS0117420

80. 10-methyl-3-hydroxy-dodecanoyl-ACP hydro-lyase, EC 4.2.1.59
   10-methyl-3-hydroxy-dodecanoyl-ACP -> 10-methyl-trans-dodec-2-enoyl-ACP + H2O  (cytoplasm)

81. 10-methyl-trans-dodec-2-enoyl-ACPNAD+ oxidoreductase (A-specific), EC 1.3.1.9
   10-methyl-trans-dodec-2-enoyl-ACP + H+ + NADH -> 10-methyl-dodecanoyl-ACP + NAD+  (cytoplasm)
   Genes: UUU_RS0118150

82. 4-methyl-pentanoyl-ACPmalonyl-[acyl-carrier-protein] C-acyltransferase (decarboxylating), EC 2.3.1.41
   4-methyl-pentanoyl-ACP + H+ + Malonyl-[acyl-carrier protein] -> 6-methyl-3-oxo-heptanoyl-ACP + acyl carrier protein + CO2  (cytoplasm)
   Genes: UUU_RS09075 and UUU_RS09085

83. 6-methyl-3-oxo-heptanoyl-ACPNADP+ oxidoreductase, EC 1.1.1.100
   6-methyl-3-oxo-heptanoyl-ACP + H+ + NADPH <-> 6-methyl-3-hydroxy-heptanoyl-ACP + NADP+  (cytoplasm)
   Genes: UUU_RS0116770 or UUU_RS0117420 or UUU_RS0115270 or UUU_RS0119030 or UUU_RS0116240

84. 3-oxoacyl-[acyl-carrier-protein] synthase (n-C6:0), EC 2.3.1.41
   Butyryl-ACP (n-C4:0ACP) + H+ + Malonyl-[acyl-carrier protein] -> 3-Oxohexanoyl-[acyl-carrier protein] + acyl carrier protein + CO2  (cytoplasm)
   Genes: (UUU_RS09075 and UUU_RS09085) or UUU_RS0121660

85. 3-oxoacyl-[acyl-carrier-protein] reductase (n-C6:0), EC 1.1.1.100
   3-Oxohexanoyl-[acyl-carrier protein] + H+ + NADPH <-> (R)-3-Hydroxyhexanoyl-[acyl-carrier protein] + NADP+  (cytoplasm)
   Genes: UUU_RS0116770 or UUU_RS0117420 or UUU_RS0115270 or UUU_RS0116240 or UUU_RS0119030

86. 3-hydroxyacyl-[acyl-carrier-protein] dehydratase (n-C6:0), EC 4.2.1.59
   (R)-3-Hydroxyhexanoyl-[acyl-carrier protein] -> H2O + trans-Hex-2-enoyl-[acyl-carrier protein]  (cytoplasm)

87. enoyl-[acyl-carrier-protein] reductase (NADH) (n-C6:0), EC 1.3.1.9
   H+ + NADH + trans-Hex-2-enoyl-[acyl-carrier protein] -> Hexanoyl-ACP (n-C6:0ACP) + NAD+  (cytoplasm)
   Genes: UUU_RS0118150

88. 3-oxoacyl-[acyl-carrier-protein] synthase (n-C8:0), EC 2.3.1.41
   H+ + Hexanoyl-ACP (n-C6:0ACP) + Malonyl-[acyl-carrier protein] -> 3-Oxooctanoyl-[acyl-carrier protein] + acyl carrier protein + CO2  (cytoplasm)
   Genes: (UUU_RS09075 and UUU_RS09085) or UUU_RS0121660

89. 3-oxoacyl-[acyl-carrier-protein] reductase (n-C8:0), EC 1.1.1.100
   3-Oxooctanoyl-[acyl-carrier protein] + H+ + NADPH <-> (R)-3-Hydroxyoctanoyl-[acyl-carrier protein] + NADP+  (cytoplasm)
   Genes: UUU_RS0115270 or UUU_RS0119030 or UUU_RS0116240 or UUU_RS0116770 or UUU_RS0117420

90. 3-hydroxyacyl-[acyl-carrier-protein] dehydratase (n-C8:0), EC 4.2.1.59
   (R)-3-Hydroxyoctanoyl-[acyl-carrier protein] -> H2O + trans-Oct-2-enoyl-[acyl-carrier protein]  (cytoplasm)

91. enoyl-[acyl-carrier-protein] reductase (NADH) (n-C8:0), EC 1.3.1.9
   H+ + NADH + trans-Oct-2-enoyl-[acyl-carrier protein] -> NAD+ + Octanoyl-ACP (n-C8:0ACP)  (cytoplasm)
   Genes: UUU_RS0118150

92. 6-methyl-heptanoyl-ACPmalonyl-[acyl-carrier-protein] C-acyltransferase (decarboxylating), EC 2.3.1.41
   6-methyl-heptanoyl-ACP + H+ + Malonyl-[acyl-carrier protein] -> 8-methyl-3-oxo-nonanoyl-ACP + acyl carrier protein + CO2  (cytoplasm)
   Genes: UUU_RS09085 and UUU_RS09075

93. 8-methyl-3-oxo-nonanoyl-ACPNADP+ oxidoreductase, EC 1.1.1.100
   8-methyl-3-oxo-nonanoyl-ACP + H+ + NADPH <-> 8-methyl-3-hydroxy-nonanoyl-ACP + NADP+  (cytoplasm)
   Genes: UUU_RS0115270 or UUU_RS0116240 or UUU_RS0119030 or UUU_RS0116770 or UUU_RS0117420

94. 8-methyl-nonanoyl-ACPmalonyl-[acyl-carrier-protein] C-acyltransferase (decarboxylating), EC 2.3.1.41
   8-methyl-nonanoyl-ACP + H+ + Malonyl-[acyl-carrier protein] -> 10-methyl-3-oxo-undecanoyl-ACP + acyl carrier protein + CO2  (cytoplasm)
   Genes: UUU_RS09085 and UUU_RS09075

95. 10-methyl-3-oxo-undecanoyl-ACPNADP+ oxidoreductase, EC 1.1.1.100
   10-methyl-3-oxo-undecanoyl-ACP + H+ + NADPH <-> 10-methyl-3-hydroxy-undecanoyl-ACP + NADP+  (cytoplasm)
   Genes: UUU_RS0116770 or UUU_RS0117420 or UUU_RS0115270 or UUU_RS0119030 or UUU_RS0116240

96. beta-ketoacyl-ACP synthase, EC 2.3.1.41
   Acetyl-ACP + H+ + Malonyl-[acyl-carrier protein] -> acyl carrier protein + Acetoacetyl-ACP + CO2  (cytoplasm)
   Genes: (UUU_RS09075 and UUU_RS09085) or UUU_RS0121660

97. 3-oxoacyl-[acyl-carrier-protein] reductase (n-C4:0), EC 1.1.1.100
   Acetoacetyl-ACP + H+ + NADPH <-> (3R)-3-Hydroxyacyl-[acyl-carrier protein] + NADP+  (cytoplasm)
   Genes: UUU_RS0116770 or UUU_RS0117420 or UUU_RS0115270 or UUU_RS0116240 or UUU_RS0119030

98. 3-hydroxyacyl-[acyl-carrier-protein] dehydratase (n-C4:0), EC 4.2.1.59
   (3R)-3-Hydroxyacyl-[acyl-carrier protein] -> But-2-enoyl-[acyl-carrier protein] + H2O  (cytoplasm)

99. enoyl-[acyl-carrier-protein] reductase (NADH) (n-C4:0), EC 1.3.1.9
   But-2-enoyl-[acyl-carrier protein] + H+ + NADH -> Butyryl-ACP (n-C4:0ACP) + NAD+  (cytoplasm)
   Genes: UUU_RS0118150

100. 12-methyl-trans-tridec-2-enoyl-ACPNAD+ oxidoreductase (A-specific), EC 1.3.1.9
   12-methyl-trans-tridec-2-enoyl-ACP + H+ + NADH -> 12-methyl-tridecanoyl-ACP + NAD+  (cytoplasm)
   Genes: UUU_RS0118150

101. 14-methyl-trans-pentadec-2-enoyl-ACPNAD+ oxidoreductase (A-specific), EC 1.3.1.9
   14-methyl-trans-pentadec-2-enoyl-ACP + H+ + NADH -> 14-methyl-pentadecanoyl-ACP + NAD+  (cytoplasm)
   Genes: UUU_RS0118150

102. enoyl-[acyl-carrier-protein] reductase (NADH) (n-C16:0), EC 1.3.1.9
   H+ + NADH + trans-Hexadec-2-enoyl-[acyl-carrier protein] -> NAD+ + Palmitoyl-ACP (n-C16:0ACP)  (cytoplasm)
   Genes: UUU_RS0118150

103. 4-methyl-trans-pent-2-enoyl-ACPNAD+ oxidoreductase (A-specific), EC 1.3.1.9
   4-methyl-trans-pent-2-enoyl-ACP + H+ + NADH -> 4-methyl-pentanoyl-ACP + NAD+  (cytoplasm)
   Genes: UUU_RS0118150

104. 6-methyl-trans-hept-2-enoyl-ACPNAD+ oxidoreductase (A-specific), EC 1.3.1.9
   6-methyl-trans-hept-2-enoyl-ACP + H+ + NADH -> 6-methyl-heptanoyl-ACP + NAD+  (cytoplasm)
   Genes: UUU_RS0118150

105. 8-methyl-trans-non-2-enoyl-ACPNAD+ oxidoreductase (A-specific), EC 1.3.1.9
   8-methyl-trans-non-2-enoyl-ACP + H+ + NADH -> 8-methyl-nonanoyl-ACP + NAD+  (cytoplasm)
   Genes: UUU_RS0118150

106. 3-hydroxyacyl-CoA dehydratase (3-hydroxyisobutyryl-CoA), EC 4.2.1.17
   2-Methylprop-2-enoyl-CoA + H2O -> (S)-3-Hydroxyisobutyryl-CoA  (cytoplasm)
   Genes: UUU_RS05075 or UUU_RS00830

107. 2-Methylprop-2-enoyl-CoA (2-Methylbut-2-enoyl-CoA), EC 4.2.1.17
   2-methylcrotonoyl-CoA(4-) + H2O <-> (2S,3S)-3-hydroxy-2-methylbutanoyl-CoA(4-)  (cytoplasm)
   Genes: UUU_RS00830 or UUU_RS05075

108. 3-hydroxyacyl-CoA dehydrogenase (2-Methylacetoacetyl-CoA), EC 1.1.1.35
   (2S,3S)-3-hydroxy-2-methylbutanoyl-CoA(4-) + NAD+ <-> 2-methylacetoacetyl-CoA(4-) + H+ + NADH  (cytoplasm)
   Genes: ((UUU_RS00830 or UUU_RS05075 or WP_032444023.1) and unknown gene) or UUU_RS00830 or UUU_RS05075 or WP_032444023.1

109. Fatty-Acid- Coenzyme A Ligase (Tetradecanoate), EC 6.2.1.3
   ATP + CoA + tetradecanoate (n-C14:0) -> AMP + Diphosphate + Tetradecanoyl-CoA (n-C14:0CoA)  (cytoplasm)
   Genes: UUU_RS06340 or WP_032444032.1 or WP_004183652.1

110. acyl-CoA dehydrogenase (tetradecanoyl-CoA), EC 1.3.3.6, 1.3.8.7, 1.3.8.8
   FAD + Tetradecanoyl-CoA (n-C14:0CoA) <-> FADH2 + trans-Tetradec-2-enoyl-CoA  (cytoplasm)
   Genes: WP_032443797.1 or UUU_RS11045 or UUU_RS11050

111. 3-hydroxyacyl-CoA dehydratase (3-hydroxytetradecanoyl-CoA), EC 4.2.1.17
   (S)-3-Hydroxytetradecanoyl-CoA <-> H2O + trans-Tetradec-2-enoyl-CoA  (cytoplasm)
   Genes: UUU_RS05075 or UUU_RS00830

112. C160 Fatty Acid Activation, EC 6.2.1.3
   ATP + CoA + Hexadecanoate (n-C16:0) -> AMP + Palmitoyl-CoA (n-C16:0CoA) + Diphosphate  (cytoplasm)
   Genes: WP_032444032.1 or UUU_RS06340 or WP_004183652.1

113. acyl-CoA dehydrogenase (hexadecanoyl-CoA), EC 1.3.3.6, 1.3.8.7, 1.3.8.8
   FAD + Palmitoyl-CoA (n-C16:0CoA) <-> FADH2 + trans-Hexadec-2-enoyl-CoA  (cytoplasm)
   Genes: UUU_RS11045 or WP_032443797.1 or UUU_RS11050

114. 3-hydroxyacyl-CoA dehydratase (3-hydroxyhexadecanoyl-CoA), EC 4.2.1.17
   (S)-3-Hydroxyhexadecanoyl-CoA <-> H2O + trans-Hexadec-2-enoyl-CoA  (cytoplasm)
   Genes: UUU_RS05075 or UUU_RS00830

115. Fatty-Acid- Coenzyme A Ligase (Hexadecenoate)
   ATP + CoA + Hexadecenoate (n-C16:1) <-> AMP + Hexadecenoyl-CoA (n-C16:1CoA) + Diphosphate  (cytoplasm)
   Genes: UUU_RS06340 or WP_032444032.1 or WP_004183652.1

116. C180 Fatty Acid Activation, EC 6.2.1.3
   ATP + CoA + octadecanoate (n-C18:0) -> AMP + Diphosphate + Stearoyl-CoA (n-C18:0CoA)  (cytoplasm)
   Genes: WP_004183652.1 or UUU_RS06340 or WP_032444032.1

117. C181 Fatty Acid Activation, EC 6.2.1.3
   ATP + CoA + octadecenoate (n-C18:1) -> AMP + Octadecenoyl-CoA (n-C18:1CoA) + Diphosphate  (cytoplasm)
   Genes: WP_004183652.1 or WP_032444032.1 or UUU_RS06340

118. fatty-acid--CoA ligase (ANTEISO15), EC 6.2.1.3
   ATP + CoA + Fatty acid (Anteiso-C15:0) <-> fa4coa,Anteiso-C15:0 CoA Anteisopentadecanoyl-CoA + AMP + Diphosphate  (cytoplasm)
   Genes: WP_032444032.1 or UUU_RS06340 or WP_004183652.1

119. fatty-acid--CoA ligase (ANTEISO17), EC 6.2.1.3
   ATP + CoA + Fatty acid (Anteiso-C17:0) <-> fa12coa,Anteiso-C17:0 CoA Anteisoheptadecanoyl-CoA + AMP + Diphosphate  (cytoplasm)
   Genes: WP_032444032.1 or UUU_RS06340 or WP_004183652.1

120. fatty-acid--CoA ligase (ISO14), EC 6.2.1.3
   ATP + CoA + Fatty acid (Iso-C14:0) <-> AMP + fa1coa,Iso-C14:0 CoA Isotetradecanoyl-CoA + Diphosphate  (cytoplasm)
   Genes: WP_004183652.1 or UUU_RS06340 or WP_032444032.1

121. fatty-acid--CoA ligase (ISO15), EC 6.2.1.3
   ATP + CoA + Fatty acid (Iso-C15:0) <-> AMP + fa3coa,Iso-C15:0 CoA Isopentadecanoyl-CoA + Diphosphate  (cytoplasm)
   Genes: UUU_RS06340 or WP_032444032.1 or WP_004183652.1

122. fatty-acid--CoA ligase (ISO16), EC 6.2.1.3
   ATP + CoA + Fatty acid (iso-C16:0) <-> AMP + fa6coa,Iso-C16:0 CoA Isohexadecanoyl-CoA + Diphosphate  (cytoplasm)
   Genes: WP_004183652.1 or WP_032444032.1 or UUU_RS06340

123. fatty-acid--CoA ligase (ISO17), EC 6.2.1.3
   ATP + CoA + Fatty acid (Iso-C17:0) <-> AMP + fa11coa, Iso-C17:0 CoA Isoheptadecanoyl-CoA + Diphosphate  (cytoplasm)
   Genes: UUU_RS06340 or WP_032444032.1 or WP_004183652.1

124. 3-hydroxyacyl-CoA dehydrogenase (acetoacetyl-CoA), EC 1.1.1.35
   Acetoacetyl-CoA + H+ + NADH <-> (S)-3-hydroxybutanoyl-CoA(4-) + NAD+  (cytoplasm)
   Genes: (unknown gene and (UUU_RS00830 or WP_032444023.1 or UUU_RS05075)) or UUU_RS00830 or WP_032444023.1 or UUU_RS05075

125. 3-hydroxyacyl-CoA dehydratase (3-hydroxybutanoyl-CoA), EC 4.2.1.17
   (S)-3-hydroxybutanoyl-CoA(4-) <-> crotonoyl-CoA(4-) + H2O  (cytoplasm)
   Genes: UUU_RS05075 or UUU_RS00830

126. 3-hydroxyacyl-CoA dehydrogenase (3-oxohexanoyl-CoA), EC 1.1.1.35
   3-Oxohexanoyl-CoA + H+ + NADH <-> (S)-3-Hydroxyhexanoyl-CoA + NAD+  (cytoplasm)
   Genes: (unknown gene and (UUU_RS00830 or WP_032444023.1 or UUU_RS05075)) or UUU_RS05075 or WP_032444023.1 or UUU_RS00830

127. 3-hydroxyacyl-CoA dehydrogenase (3-oxooctanoyl-CoA), EC 1.1.1.35
   3-Oxooctanoyl-CoA + H+ + NADH <-> (S)-3-Hydroxyoctanoyl-CoA + NAD+  (cytoplasm)
   Genes: (unknown gene and (WP_032444023.1 or UUU_RS05075 or UUU_RS00830)) or WP_032444023.1 or UUU_RS05075 or UUU_RS00830

128. 3-hydroxyacyl-CoA dehydrogenase (3-oxodecanoyl-CoA), EC 1.1.1.35
   3-Oxodecanoyl-CoA + H+ + NADH <-> (S)-3-Hydroxydecanoyl-CoA + NAD+  (cytoplasm)
   Genes: (unknown gene and (WP_032444023.1 or UUU_RS05075 or UUU_RS00830)) or UUU_RS00830 or WP_032444023.1 or UUU_RS05075

129. 3-hydroxyacyl-CoA dehydrogenase (3-oxododecanoyl-CoA), EC 1.1.1.35
   3-Oxododecanoyl-CoA + H+ + NADH <-> (S)-3-Hydroxydodecanoyl-CoA + NAD+  (cytoplasm)
   Genes: (unknown gene and (UUU_RS00830 or WP_032444023.1 or UUU_RS05075)) or UUU_RS00830 or UUU_RS05075 or WP_032444023.1

130. 3-hydroxyacyl-CoA dehydrogenase (3-oxotetradecanoyl-CoA), EC 1.1.1.35
   3-Oxotetradecanoyl-CoA + H+ + NADH <-> (S)-3-Hydroxytetradecanoyl-CoA + NAD+  (cytoplasm)
   Genes: (unknown gene and (UUU_RS00830 or WP_032444023.1 or UUU_RS05075)) or UUU_RS00830 or WP_032444023.1 or UUU_RS05075

131. 3-hydroxyacyl-CoA dehydrogenase (3-oxohexadecanoyl-CoA), EC 1.1.1.35
   3-oxopalmitoyl-CoA(4-) + H+ + NADH <-> (S)-3-Hydroxyhexadecanoyl-CoA + NAD+  (cytoplasm)
   Genes: ((UUU_RS00830 or UUU_RS05075 or WP_032444023.1) and unknown gene) or UUU_RS00830 or WP_032444023.1 or UUU_RS05075

132. 3-hydroxyadipyl-CoA dehydrogenase (NADH), EC 1.1.1.35
   (3S)-3-Hydroxyadipyl-CoA + NAD+ -> H+ + NADH + 3-Oxoadipyl-CoA  (cytoplasm)
   Genes: ((UUU_RS05075 or WP_032444023.1 or UUU_RS00830) and unknown gene) or UUU_RS05075 or WP_032444023.1 or UUU_RS00830

133. Palmitoyl Coenzyme A Hydrolase
   docosanoylcoa + H2O <-> CoA + Behenic acid + H+  (cytoplasm)
   Genes: UUU_RS0121340 or WP_025861581.1

134. Palmitoyl Coenzyme A Hydrolase, EC 3.1.2.2
   H2O + tetracosanoyl-CoA (n-C24:0CoA) <-> CoA + H+ + lignocerate  (cytoplasm)
   Genes: WP_025861581.1 or UUU_RS0121340

135. RE3237
   H2O + nervonyl coenzyme A <-> CoA + H+ + nervonate  (cytoplasm)
   Genes: UUU_RS0121340 or WP_025861581.1

136. RE3238
   11-cis-eicosenoyl-CoA + H2O <-> Eicosenoic acid + CoA + H+  (cytoplasm)
   Genes: UUU_RS0121340 or WP_025861581.1

137. RE3239
   cis-13-docosenoyl-CoA + H2O <-> CoA + docosenoic acid (C22:1) + H+  (cytoplasm)
   Genes: WP_025861581.1 or UUU_RS0121340